One subsystem of BF_SR_Cellulose (itsamit/BovineGut), a genome-scale metabolic model of an organism or community that the file does not name: 12 reactions and 2 genes.
The model file names no subsystems; reactions are grouped by the subsystem or pathway that their identifiers have in BiGG, VMH, KEGG or MetaCyc, so a group may be only a fragment of its pathway.

1. hydroxycinnamoyl CoA anthocyanidin 3 5 diglucoside 5 O glucoside 6 O hydroxycinnamoyltransferase, EC 2.3.1.153
   4-Coumaroyl-CoA + Pelargonin ⇌ Pelargonidin 3-O-beta-D-glucoside 5-O-(6-coumaroyl-beta-D-glucoside) + CoA  (c0sr)
   Genes: fig|6666666.1104745.peg.893

2. hydroxycinnamoyl CoA anthocyanidin 3 5 diglucoside 5 O glucoside 6 O hydroxycinnamoyltransferase, EC 2.3.1.153
   Caffeoyl-CoA + Cyanin ⇌ Cyanidin 3-glucoside 5-caffeoylglucoside + CoA  (c0sr)
   Genes: fig|6666666.1104745.peg.893

3. hydroxycinnamoyl CoA anthocyanidin 3 5 diglucoside 5 O glucoside 6 O hydroxycinnamoyltransferase, EC 2.3.1.153
   Delphin + Caffeoyl-CoA ⇌ Delphinidin 3-glucoside 5-caffoyl-glucoside + CoA  (c0sr)
   Genes: fig|6666666.1104745.peg.893

4. hydroxycinnamoyl CoA anthocyanidin 3 5 diglucoside 5 O glucoside 6 O hydroxycinnamoyltransferase, EC 2.3.1.153
   4-Coumaroyl-CoA + Delphin ⇌ Delphinidin 3-O-beta-D-glucoside 5-O-(6-coumaroyl-beta-D-glucoside) + CoA  (c0sr)
   Genes: fig|6666666.1104745.peg.893

5. hydroxycinnamoyl CoA anthocyanidin 3 5 diglucoside 5 O glucoside 6 O hydroxycinnamoyltransferase, EC 2.3.1.153
   Caffeoyl-CoA + Pelargonin ⇌ Pelargonidin 3-glucoside 5-caffeoylglucoside + CoA  (c0sr)
   Genes: fig|6666666.1104745.peg.893

6. hydroxycinnamoyl CoA anthocyanidin 3 5 diglucoside 5 O glucoside 6 O hydroxycinnamoyltransferase, EC 2.3.1.153
   4-Coumaroyl-CoA + Cyanin ⇌ Cyanidin 3-O-beta-D-glucoside 5-O-(6-coumaroyl-beta-D-glucoside) + CoA  (c0sr)
   Genes: fig|6666666.1104745.peg.893

7. hydroxycinnamoyl CoA anthocyanidin 3 5 diglucoside 5 O glucoside 6 O hydroxycinnamoyltransferase, EC 2.3.1.153
   4-Coumaroyl-CoA + Pelargonin ⇌ Pelargonidin 3-O-beta-D-glucoside 5-O-(6-coumaroyl-beta-D-glucoside) + CoA  (c0bf)
   Genes: fig|6666666.1032887.peg.15

8. hydroxycinnamoyl CoA anthocyanidin 3 5 diglucoside 5 O glucoside 6 O hydroxycinnamoyltransferase, EC 2.3.1.153
   Caffeoyl-CoA + Cyanin ⇌ Cyanidin 3-glucoside 5-caffeoylglucoside + CoA  (c0bf)
   Genes: fig|6666666.1032887.peg.15

9. hydroxycinnamoyl CoA anthocyanidin 3 5 diglucoside 5 O glucoside 6 O hydroxycinnamoyltransferase, EC 2.3.1.153
   Delphin + Caffeoyl-CoA ⇌ Delphinidin 3-glucoside 5-caffoyl-glucoside + CoA  (c0bf)
   Genes: fig|6666666.1032887.peg.15

10. hydroxycinnamoyl CoA anthocyanidin 3 5 diglucoside 5 O glucoside 6 O hydroxycinnamoyltransferase, EC 2.3.1.153
   4-Coumaroyl-CoA + Delphin ⇌ Delphinidin 3-O-beta-D-glucoside 5-O-(6-coumaroyl-beta-D-glucoside) + CoA  (c0bf)
   Genes: fig|6666666.1032887.peg.15

11. hydroxycinnamoyl CoA anthocyanidin 3 5 diglucoside 5 O glucoside 6 O hydroxycinnamoyltransferase, EC 2.3.1.153
   Caffeoyl-CoA + Pelargonin ⇌ Pelargonidin 3-glucoside 5-caffeoylglucoside + CoA  (c0bf)
   Genes: fig|6666666.1032887.peg.15

12. hydroxycinnamoyl CoA anthocyanidin 3 5 diglucoside 5 O glucoside 6 O hydroxycinnamoyltransferase, EC 2.3.1.153
   4-Coumaroyl-CoA + Cyanin ⇌ Cyanidin 3-O-beta-D-glucoside 5-O-(6-coumaroyl-beta-D-glucoside) + CoA  (c0bf)
   Genes: fig|6666666.1032887.peg.15

Genes: fig|6666666.1104745.peg.893, fig|6666666.1032887.peg.15

Subsystem: Anthocyanin biosynthesis